One subsystem of 1349827.3 (emmamglass/PATHGENN), a genome-scale metabolic model of Campylobacter jejuni subsp. jejuni M129: 5 reactions and 5 genes.
The model file names no subsystems; reactions are grouped by the subsystem or pathway that their identifiers have in BiGG, VMH, KEGG or MetaCyc, so a group may be only a fragment of its pathway.
The model names genes by KEGG entries, such as cjl:PJ17_01955. These are probably homologs, not this organism's own genes.

1. 5,10-methylenetetrahydromethanopterin:glycine hydroxymethyltransferase, EC 2.1.2.-, 2.1.2.1
   H4MPT + L-Serine ⇌ 5,10-Methylenetetrahydromethanopterin + H2O + Glycine  (cytosol)
   Genes: cjl:PJ17_01955

2. Formate dehydrogenase (NADP+), EC 1.17.1.10, 1.2.1.43
   Formate + NADP → NADPH + CO2  (cytosol)
   Genes: des:DSOUD_3426

3. carbon-monoxide,water:ferredoxin oxidoreductase, EC 1.2.7.4
   CO2 + 3 H+ + Reducedferredoxin ⇌ CO + H2O + Oxidizedferredoxin  (cytosol)
   Genes: mmd:GYY_08350

4. Fructose-Bisphosphate Aldolase, Putative, EC 4.1.2.13
   Glycerone-phosphate + Glyceraldehyde3-phosphate ⇌ D-fructose-1,6-bisphosphate  (cytosol)
   Genes: cje:Cj0597

5. Fructose-1,6-Bisphosphatase, Putative / D-Fructose-1,6-Bisphosphate 1-Phosphohydrolase, Putative / Fbpase, Putative, EC 3.1.3.11
   H2O + D-fructose-1,6-bisphosphate ⇌ Phosphate + D-fructose-6-phosphate  (cytosol)
   Genes: cjl:PJ17_04065

Genes: cjl:PJ17_01955, des:DSOUD_3426, mmd:GYY_08350, cje:Cj0597, cjl:PJ17_04065

Subsystem: Methane metabolism